Pathway: Valine, leucine and isoleucine degradation - Pyrococcus furiosus COM1
KEGG pathway pfi00280
Organism: Pyrococcus furiosus COM1 (Prokaryotes > Archaea > Methanobacteriota > Pyrococcus)
Genes are placed on KEGG's reference pathway by orthology. The organism may not use every step.
Class: Metabolism > Amino acid metabolism

Propanoyl-CoA metabolism, propanoyl-CoA => succinyl-CoA (module M00741, partly present):
(1) Propanoyl-CoA => (S)-Methylmalonyl-CoA. Reaction R01859. No gene is listed for this step.
(2) (S)-Methylmalonyl-CoA <=> (R)-Methylmalonyl-CoA. (R)-Methylmalonyl-CoA <=> (S)-Methylmalonyl-CoA (R02765, EC 5.1.99.1). Catalysed by methylmalonyl-CoA/ethylmalonyl-CoA epimerase: PFC_08840.
(3) (R)-Methylmalonyl-CoA <=> Succinyl-CoA (R00833, EC 5.4.99.2). Catalysed by methylmalonyl-CoA mutase, N-terminal domain: PFC_06620; methylmalonyl-CoA mutase, C-terminal domain: PFC_08850.

Further reactions:
- 4-Methyl-2-oxopentanoate => 3-Methylbutanoyl-CoA. 4-Methyl-2-oxopentanoate + CoA + 2 Oxidized ferredoxin <=> 3-Methylbutanoyl-CoA + CO2 + 2 Reduced ferredoxin + H+ (R08566, EC 1.2.7.7). Catalysed by 2-oxoisovalerate ferredoxin oxidoreductase alpha subunit: vorA (PFC_04075); 2-oxoisovalerate ferredoxin oxidoreductase beta subunit: PFC_04070; 2-oxoisovalerate ferredoxin oxidoreductase delta subunit: vorD (PFC_04080); 2-oxoisovalerate/pyruvate ferredoxin oxidoreductase gamma subunit: PFC_04085.
- Acetyl-CoA <=> Acetoacetyl-CoA. 2 Acetyl-CoA <=> CoA + Acetoacetyl-CoA (R00238, EC 2.3.1.9). Catalysed by acetyl-CoA C-acetyltransferase: PFC_04095.
- Acetyl-CoA + Acetoacetyl-CoA => (S)-3-Hydroxy-3-methylglutaryl-CoA. (S)-3-Hydroxy-3-methylglutaryl-CoA + CoA <=> Acetyl-CoA + H2O + Acetoacetyl-CoA (R01978, EC 2.3.3.10). Catalysed by hydroxymethylglutaryl-CoA synthase: PFC_04090.
- (S)-3-Hydroxyisobutyrate <=> (S)-Methylmalonate semialdehyde. (S)-3-Hydroxyisobutyrate + NAD+ <=> (S)-Methylmalonate semialdehyde + NADH + H+ (R05066, EC 1.1.1.31). Catalysed by 3-hydroxyisobutyrate dehydrogenase: PFC_02725.
- 3-Methyl-2-oxobutanoic acid => 2-Methylpropanoyl-CoA. 3-Methyl-2-oxobutanoic acid + CoA + 2 Oxidized ferredoxin <=> 2-Methylpropanoyl-CoA + CO2 + 2 Reduced ferredoxin + H+ (R07160, EC 1.2.7.7). Catalysed by 2-oxoisovalerate ferredoxin oxidoreductase alpha subunit: vorA; 2-oxoisovalerate ferredoxin oxidoreductase beta subunit: PFC_04070; 2-oxoisovalerate ferredoxin oxidoreductase delta subunit: vorD; 2-oxoisovalerate/pyruvate ferredoxin oxidoreductase gamma subunit: PFC_04085.
- (S)-3-Methyl-2-oxopentanoic acid => (S)-2-Methylbutanoyl-CoA. (S)-3-Methyl-2-oxopentanoic acid + CoA + 2 Oxidized ferredoxin <=> (S)-2-Methylbutanoyl-CoA + CO2 + 2 Reduced ferredoxin + H+ (R08567, EC 1.2.7.7). Catalysed by 2-oxoisovalerate ferredoxin oxidoreductase alpha subunit: vorA; 2-oxoisovalerate ferredoxin oxidoreductase beta subunit: PFC_04070; 2-oxoisovalerate ferredoxin oxidoreductase delta subunit: vorD; 2-oxoisovalerate/pyruvate ferredoxin oxidoreductase gamma subunit: PFC_04085.

Compounds on the reference map, across all species:
Acetyl-CoA; Thiamin diphosphate; Succinyl-CoA; Propanoyl-CoA; L-Leucine; 3-Methyl-2-oxobutanoic acid; Acetoacetate; L-Valine; 4-Methyl-2-oxopentanoate; Acetoacetyl-CoA; 2-Methyl-3-oxopropanoate; (S)-3-Hydroxy-3-methylglutaryl-CoA; L-Isoleucine; 2-Methylpropanoyl-CoA; (S)-3-Methyl-2-oxopentanoic acid; (S)-Methylmalonyl-CoA; (R)-3-Amino-2-methylpropanoate; (R)-Methylmalonyl-CoA; Methylmalonate; 3-Methylbutanoyl-CoA; 3-Methylcrotonyl-CoA; 3-Methylglutaconyl-CoA; L-3-Aminoisobutanoate; 2-Methylacetoacetyl-CoA; 2-Methylbut-2-enoyl-CoA; 2-Methylprop-2-enoyl-CoA; (2S,3S)-3-Hydroxy-2-methylbutanoyl-CoA; Branched chain fatty acid; 3-Hydroxyisovaleryl-CoA; (S)-3-Hydroxyisobutyryl-CoA; (S)-3-Hydroxyisobutyrate; (S)-Methylmalonate semialdehyde; Enzyme N6-(lipoyl)lysine; Enzyme N6-(dihydrolipoyl)lysine; 3-Methyl-1-hydroxybutyl-ThPP; [Dihydrolipoyllysine-residue (2-methylpropanoyl)transferase] S-(3-methylbutanoyl)dihydrolipoyllysine; 2-Methyl-1-hydroxypropyl-ThPP; [Dihydrolipoyllysine-residue (2-methylpropanoyl)transferase] S-(2-methylpropanoyl)dihydrolipoyllysine; 2-Methyl-1-hydroxybutyl-ThPP; [Dihydrolipoyllysine-residue (2-methylpropanoyl)transferase] S-(2-methylbutanoyl)dihydrolipoyllysine; (S)-2-Methylbutanoyl-CoA; 3-Hydroxyisovalerate

Related pathways:
- Citrate cycle (TCA cycle); Pyrimidine metabolism; Valine, leucine and isoleucine biosynthesis; Propanoate metabolism; Terpenoid backbone biosynthesis
